Path2Models BMID000000142205: alpha-Linolenic acid metabolism
Organism: Chlamydia trachomatis L2b/795
1 reaction and 1 gene.
The model assigns no subsystems; reactions are grouped by the KEGG pathway of their KEGG reaction, so a group may be only a fragment of its pathway. Arrows are two-way because the pipeline did not curate directions.

1. R07902 (MNXR60559_i), EC 3.1.2.20, 3.2.1.-
   H2O + jasmonoyl-CoA ⇌ H(+) + CoA + (+)-7-iso-jasmonate  (intracellular)
   Genes: MetaCyc_GJU4_566_MONOMER